modelSbo (franciscozorrilla/Chalmers-iGEM2018): Riboflavin metabolism
Organism: an organism or community that the file does not name
12 reactions and 19 genes.

1. 3,4-dihydroxy-2-butanone-4-phosphate synthase (r_0038), EC 4.1.99.12
   D-ribulose 5-phosphate => 2-hydroxy-3-oxobutyl phosphate + formate + H+  (cytoplasm)
   Genes: KQC44522.1
   Note: Included by getModelFromHomology

2. riboflavin synthase (r_0967), EC 2.5.1.78
   2-hydroxy-3-oxobutyl phosphate + 5-amino-6-(D-ribitylamino)uracil => 6,7-dimethyl-8-(1-D-ribityl)lumazine + 2 H2O + phosphate  (cytoplasm)
   Genes: KQC41268.1
   Note: Included by getModelFromHomology

3. riboflavin synthase (r_0968), EC 2.5.1.9
   2 6,7-dimethyl-8-(1-D-ribityl)lumazine => 5-amino-6-(D-ribitylamino)uracil + riboflavin  (cytoplasm)
   Genes: KQC45653.1
   Note: Included by getModelFromHomology

4. riboflavin kinase (r_0965), EC 2.7.1.26
   ATP + riboflavin => ADP + FMN + H+  (cytoplasm)
   Genes: KQC44748.1
   Note: Included by getModelFromHomology

5. FMN adenylyltransferase (r_0440), EC 2.7.7.2
   ATP + FMN + H+ => diphosphate + FAD  (cytoplasm)
   Genes: KQC45002.1 or KQC45824.1
   Note: Included by getModelFromHomology

6. acid phosphatase (secreted) (r_0116), EC 3.1.3.2
   FMN + H2O => phosphate + riboflavin  (extracellular)
   Genes: KQC43362.1 or KQC43365.1 or KQC44207.1 or KQC44986.1 or KQC45504.1 or KQC45505.1 or KQC45778.1 or KQC45812.1
   Note: Included by getModelFromHomology

7. GTP cyclohydrolase II (r_0525), EC 3.5.4.25
   GTP + 3 H2O => 2,5-diamino-4-hydroxy-6-(5-phosphoribosylamino)pyrimidine + diphosphate + formate + 2 H+  (cytoplasm)
   Genes: KQC45387.1
   Note: Included by getModelFromHomology

8. 2,5-diamino-6-ribosylamino-4(3H)-pyrimidinone 5'-phosphate reductase (NADPH) (r_0015), EC 1.1.1.302
   2,5-diamino-4-hydroxy-6-(5-phosphoribosylamino)pyrimidine + H+ + NADPH => 2,5-diamino-6-(5-phosphono)ribitylamino-4(3H)-pyrimidinone + NADP(+)  (cytoplasm)
   Genes: KQC45559.1
   Note: Included by getModelFromHomology

9. 2,5-diamino-6-ribitylamino-4(3H)-pyrimidinone 5'-phosphate deaminase (r_0014), EC 3.5.4.26, 5.4.99.28
   2,5-diamino-6-(5-phosphono)ribitylamino-4(3H)-pyrimidinone + H+ + H2O => 5-amino-6-(5-phosphoribitylamino)uracil + ammonium  (cytoplasm)
   Genes: KQC41198.1 or KQC43728.1 or KQC44995.1
   Note: Included by getModelFromHomology

10. riboflavin kinase (r_0966), EC 2.7.1.26
   ATP + riboflavin => ADP + FMN + H+  (mitochondrion)
   Genes: KQC44748.1
   Note: Included by getModelFromHomology

11. thiamin diphosphatase (r_1032), EC 3.1.3.2
   2 H2O + TDP => H+ + 2 phosphate + thiamine  (extracellular)
   Genes: KQC43362.1 or KQC43365.1 or KQC44207.1 or KQC44986.1 or KQC45504.1 or KQC45505.1 or KQC45778.1 or KQC45812.1
   Note: Included by getModelFromHomology

12. thiamin phosphatase (r_1033), EC 3.1.3.2
   H2O + TMP => phosphate + thiamine  (extracellular)
   Genes: KQC43362.1 or KQC43365.1 or KQC44207.1 or KQC44986.1 or KQC45504.1 or KQC45505.1 or KQC45778.1 or KQC45812.1
   Note: Included by getModelFromHomology